Purine metabolism (De novo) in an organism or community that the file does not name
Subsystem of SRR9220455.asm1 (Gibbons-Lab/2021_microbiome_course_data), a genome-scale metabolic model of an organism or community that the file does not name. It holds 3 reactions and 4 genes.
The model file names no subsystems; reactions are grouped by the subsystem or pathway that their identifiers have in BiGG, VMH, KEGG or MetaCyc, so a group may be only a fragment of its pathway.

1. Phosphoribosylamine---glycine ligase, EC 6.3.4.13
   ATP + Glycine + 5-Phospho-beta-D-ribosylamine <-> ADP + N1-(5-Phospho-D-ribosyl)glycinamide + H+ + Phosphate  (cytosol)
   Genes: k141_91_2
   KEGG R04144; MetaNetX MNXR103139

2. Phosphoribosylformylglycinamidine cyclo-ligase, EC 6.3.3.1
   ATP + 2-(Formamido)-N1-(5-phospho-D-ribosyl)acetamidine -> ADP + 5-amino-1-(5-phospho-D-ribosyl)imidazole + Phosphate + H+  (cytosol)
   Genes: k141_102_233
   Rhea 23032, 23033; MetaNetX MNXR138720

3. Phosphoribosylaminoimidazole carboxylase  ATP dependent
   5-amino-1-(5-phospho-D-ribosyl)imidazole + ATP + CO2 + H2O -> 5-amino-1-(5-phospho-D-ribosyl)imidazole-4-carboxylate + ADP + 2 H+ + Phosphate  (cytosol)
   Genes: k141_122_24 and k141_122_25
   MetaNetX MNXR95643